Sphingolipid metabolism in Lacticaseibacillus paracasei subsp. paracasei Lpp17
Subsystem of Lactobacillus paracasei subsp. paracasei Lpp17 (Tjmoutinho/Lactobacillus), a genome-scale metabolic model of Lacticaseibacillus paracasei subsp. paracasei Lpp17. It holds 4 reactions and 5 genes.
The model file names no subsystems; reactions are grouped by the subsystem or pathway that their identifiers have in BiGG, VMH, KEGG or MetaCyc, so a group may be only a fragment of its pathway.

reaction | equation | compartment | EC | gene rule | PMID
beta-D-Galactosyl-1,4-beta-D-glucosylceramide galactohydrolase | H2O + LacCer ⇌ Galactose + Glucocerebroside | cytosol | 3.2.1.23 | 1256220_._3_._peg_._336 | -
beta-D-Galactosyl-1,4-beta-D-glucosylceramide galactohydrolase | H2O + LacCer ⇌ beta D-Galactose + Glucocerebroside | cytosol | 3.2.1.23 | 1256220_._3_._peg_._336 | -
Sphingomyelin cholinephosphohydrolase | H2O + Sphingomyelin ⇌ H+ + Ceramide + Phosphocholine | cytosol | 3.1.4.12 | 1256220_._3_._peg_._1503 | -
Acylneuraminyl hydrolase | Neu5Ac + Cerebroside ⇌ H2O + GM4 | cytosol | 3.2.1.18 | 1256220_._3_._peg_._1241 or 1256220_._3_._peg_._2326 or 1256220_._3_._peg_._2676 | -

Genes: 1256220_._3_._peg_._336, 1256220_._3_._peg_._1503, 1256220_._3_._peg_._1241, 1256220_._3_._peg_._2326, 1256220_._3_._peg_._2676